Cardiolipin Biosynthesis CL(20:3(11Z,14Z,17Z)/22:5(4Z,7Z,10Z,13Z,16Z)/20:2(11Z,14Z)/20:5(5Z,8Z,11Z,14Z,17Z)) (SMP0253823)

Organism: Homo sapiens
Category: Metabolite Pathway / Metabolic

Summary:
Cardiolipin (CL) is an important component of the inner mitochondrial membrane where it constitutes about 20% of the total lipid composition. It is essential for the optimal function of numerous enzymes that are involved in mitochondrial energy metabolism (Wikipedia). Cardiolipin biosynthesis occurs mainly in the mitochondria, but there also exists an alternative synthesis route for CDP-diacylglycerol that takes place in the endoplasmic reticulum. This second route may supplement this pathway. All membrane-localized enzymes are coloured dark green in the image. First, dihydroxyacetone phosphate (or glycerone phosphate) from glycolysis is used by the cytosolic enzyme glycerol-3-phosphate dehydrogenase [NAD(+)] to synthesize sn-glycerol 3-phosphate. Second, the mitochondrial outer membrane enzyme glycerol-3-phosphate acyltransferase esterifies an acyl-group to the sn-1 position of sn-glycerol 3-phosphate to form 1-acyl-sn-glycerol 3-phosphate (lysophosphatidic acid or LPA). Third, the enzyme 1-acyl-sn-glycerol-3-phosphate acyltransferase converts LPA into phosphatidic acid (PA or 1,2-diacyl-sn-glycerol 3-phosphate) by esterifying an acyl-group to the sn-2 position of the glycerol backbone. PA is then transferred to the inner mitochondrial membrane to continue cardiolipin synthesis. Fourth, magnesium-dependent phosphatidate cytidylyltransferase catalyzes the conversion of PA into CDP-diacylglycerol. Fifth, CDP-diacylglycerol--glycerol-3-phosphate 3-phosphatidyltransferase synthesizes phosphatidylglycerophosphate (PGP). Sixth, phosphatidylglycerophosphatase and protein-tyrosine phosphatase dephosphorylates PGP to form phosphatidylglycerol (PG). Last, cardiolipin synthase catalyzes the synthesis of cardiolipin by transferring a phosphatidyl group from a second CDP-diacylglycerol to PG. It requires a divalent metal cation cofactor.

References:
PMID 16678169, PMID 21173190, PMID 22409430, PMID 18238778, PMID 24549054, PMID 7772607, PMID 14702039, PMID 17974005